One subsystem of tyr_ana (SBRG/MetPath), a genome-scale metabolic model of Escherichia coli str. K-12 substr. MG1655: 8 reactions and 10 genes.

1. Isocitrate lyase, EC 4.1.3.1
   Isocitrate -> Glyoxylate + Succinate  (cytosol)
   Genes: aceA [b4015]

2. Malate synthase, EC 2.3.3.9
   Acetyl-CoA + Glyoxylate + H2O -> CoA + H+ + L-Malate  (cytosol)
   Genes: aceB [b4014] or glcB [b2976]

3. Malic enzyme (NAD), EC 1.1.1.38, 1.1.1.39
   L-Malate + NAD+ -> CO2 + NADH + Pyruvate  (cytosol)
   Genes: maeA [b1479]

4. Malic enzyme (NADP), EC 1.1.1.40
   L-Malate + NADP+ -> CO2 + NADPH + Pyruvate  (cytosol)
   Genes: maeB [b2463]

5. Inorganic diphosphatase, EC 3.6.1.1
   H2O + Diphosphate -> H+ + 2 Phosphate  (cytosol)
   Genes: umpG [b2744] or ppa [b4226] or ppx [b2502]

6. Inorganic triphosphatase, EC 3.6.1.25
   H2O + Inorganic triphosphate -> H+ + Phosphate + Diphosphate  (cytosol)
   Genes: ppx [b2502] or umpG [b2744]

7. Phosphoenolpyruvate carboxylase, EC 4.1.1.31
   CO2 + H2O + Phosphoenolpyruvate -> H+ + Oxaloacetate + Phosphate  (cytosol)
   Genes: ppc [b3956]

8. Phosphoenolpyruvate carboxykinase, EC 4.1.1.49
   ATP + Oxaloacetate -> ADP + CO2 + Phosphoenolpyruvate  (cytosol)
   Genes: pck [b3403]

Genes: aceA, aceB, glcB, maeA, maeB, umpG, ppa, ppx, ppc, pck

Subsystem: Anaplerotic Reactions